Glyoxalase metabolism in Plasmodium falciparum 3D7
Subsystem of pfal_GII (Chenmengpin/computational-biology), a genome-scale metabolic model of Plasmodium falciparum 3D7. It holds 3 reactions and 3 genes.

- H2O + (R)-S-Lactoylglutathione → Reducedglutathione + H+ + D-Lactate in the cytosol. hydroxyacylglutathione hydrolase (EC 3.1.2.6), encoded by cGLO2 [PF3D7_0406400] or tGLO2 [PF3D7_1205700].
- H2O + (R)-S-Lactoylglutathione → Reducedglutathione + H+ + D-Lactate in the apicoplast. hydroxyacylglutathione hydrolase (apicoplast), encoded by tGLO2 [PF3D7_1205700].
- Reducedglutathione + Methylglyoxal → (R)-S-Lactoylglutathione in the apicoplast. lactoylglutathione lyase (apicoplast), encoded by GILP [PF3D7_0604700].

Genes: cGLO2, tGLO2, GILP